One subsystem of MAG1 (Sahak212/metabolic_models), a genome-scale metabolic model of an organism or community that the file does not name: 7 reactions and 5 genes.

reaction | equation | compartment | EC | gene rule | PMID
alpha-D-Glucose 1-phosphate 1,6-phosphomutase | Glucose-1-phosphate <-> D-glucose-6-phosphate | cytosol | 5.4.2.2, 2.7.5.1 | gnl_Prokka_MAG1_2_52762_51476 or gnl_Prokka_MAG1_2_114442_115677 | -
D-Ribose 1,5-phosphomutase | Ribose 1-phosphate <-> ribose-5-phosphate | cytosol | 5.4.2.2, 2.7.5.1 | gnl_Prokka_MAG1_2_52762_51476 or gnl_Prokka_MAG1_2_114442_115677 | -
myo-Inositol:NAD+ 2-oxidoreductase | NAD + L-Inositol <-> H+ + NADH + 2-Inosose | cytosol | 1.1.1.18 | gnl_Prokka_MAG1_2_1425833_1423686 | -
L-Glutamine:2,4,6/3,5-pentahydroxycyclohexanone aminotransferase | L-Glutamine + 2-Inosose <-> 2-Oxoglutaramate + scyllo-Inosamine | cytosol | 2.6.1.50 | gnl_Prokka_MAG1_2_120409_121479 or gnl_Prokka_MAG1_2_2154742_2155773 | -
alpha-D-Hexose 1-phosphate 1,6-phosphomutase | alpha-D-Hexose 1-phosphate <-> alpha-D-Hexose 6-phosphate | cytosol | 5.4.2.2, 2.7.5.1 | gnl_Prokka_MAG1_2_52762_51476 or gnl_Prokka_MAG1_2_114442_115677 | -
alpha-D-glucose 1,6-phosphomutase | Glucose-1-phosphate <-> beta-D-Glucose 6-phosphate | cytosol | 5.4.2.2, 2.7.5.1 | gnl_Prokka_MAG1_2_52762_51476 or gnl_Prokka_MAG1_2_114442_115677 | -
D-Ribose 1,5-phosphomutase | Ribose 1-phosphate <-> alpha-D-Ribose 5-phosphate | cytosol | 5.4.2.2, 2.7.5.1 | gnl_Prokka_MAG1_2_52762_51476 or gnl_Prokka_MAG1_2_114442_115677 | -

Subsystem: streptomycin biosynthesis